One subsystem of Pseudomonas_E_iridis_S35_bc30__testmultiplegenomes_RAST_fbamodel_SEED_model (TheMEMOLab/SalmonMicrobialGenomeAtlas_SMGA), a genome-scale metabolic model of an organism or community that the file does not name: 25 reactions and 33 genes.
The model file names no subsystems; reactions are grouped by the subsystem or pathway that their identifiers have in BiGG, VMH, KEGG or MetaCyc, so a group may be only a fragment of its pathway.

1. acetyl CoA L serine O acetyltransferase, EC 2.3.1.30
   Acetyl-CoA + L-Serine -> CoA + O-Acetyl-L-serine  (cytosol_0)
   Genes: Pseudomonas_E_iridis_S35_bc30__testmultiplegenomes.RAST.CDS.883 or Pseudomonas_E_iridis_S35_bc30__testmultiplegenomes.RAST.CDS.5290

2. O3 acetyl L serine hydrogen sulfide 2 amino 2 carboxyethyltransferase, EC 2.5.1.47, 2.5.1.65
   H2S + O-Acetyl-L-serine -> Acetate + L-Cysteine  (cytosol_0)
   Genes: Pseudomonas_E_iridis_S35_bc30__testmultiplegenomes.RAST.CDS.1314 or Pseudomonas_E_iridis_S35_bc30__testmultiplegenomes.RAST.CDS.4094

3. O3-Acetyl-L-serine acetate-lyase (adding hydrogen sulfide), EC 2.5.1.47, 2.5.1.48
   H2S2O3 + O-Acetyl-L-serine <-> Acetate + H+ + S-sulfocysteine  (cytosol_0)
   Genes: Pseudomonas_E_iridis_S35_bc30__testmultiplegenomes.RAST.CDS.1314

4. L Cysteine hydrogen sulfide lyase deaminating pyruvate forming, EC 4.1.99.1, 4.4.1.1, 4.4.1.28
   H2O + L-Cysteine -> NH3 + Pyruvate + H+ + H2S  (cytosol_0)
   Genes: Pseudomonas_E_iridis_S35_bc30__testmultiplegenomes.RAST.CDS.2215 or Pseudomonas_E_iridis_S35_bc30__testmultiplegenomes.RAST.CDS.2214

5. D cysteine sulfide lyase deaminating pyruvate forming, EC 4.4.1.15
   H2O + D-Cysteine <-> NH3 + Pyruvate + H+ + H2S  (cytosol_0)
   Genes: Pseudomonas_E_iridis_S35_bc30__testmultiplegenomes.RAST.CDS.5291

6. O4 succinyl L homoserine hydrogen sulfide S 3 amino 3 carboxypropyltransferase, EC 2.5.1.-, 2.5.1.48
   H2S + O-Succinyl-L-homoserine -> Succinate + Homocysteine  (cytosol_0)
   Genes: Pseudomonas_E_iridis_S35_bc30__testmultiplegenomes.RAST.CDS.3539

7. O Succinyl L homoserine succinate lyase adding cysteine, EC 2.5.1.48, 4.2.99.9
   L-Cysteine + O-Succinyl-L-homoserine <-> Succinate + H+ + (2R)-2-azaniumyl-4-{[(2R)-2-azaniumyl-2-carboxylatoethyl]sulfanyl}butanoate  (cytosol_0)
   Genes: Pseudomonas_E_iridis_S35_bc30__testmultiplegenomes.RAST.CDS.3539

8. 5 Methyltetrahydropteroyltri L glutamate L homocysteine S methyltransferase, EC 2.1.1.14
   Homocysteine + 5-Methyltetrahydropteroyltri-L-glutamate <-> L-Methionine + Tetrahydropteroyltri-L-glutamate  (cytosol_0)
   Genes: Pseudomonas_E_iridis_S35_bc30__testmultiplegenomes.RAST.CDS.961

9. ATP L methionine S adenosyltransferase, EC 2.5.1.6
   H2O + ATP + L-Methionine -> Phosphate + PPi + S-Adenosyl-L-methionine + H+  (cytosol_0)
   Genes: Pseudomonas_E_iridis_S35_bc30__testmultiplegenomes.RAST.CDS.211

10. S adenosyl L methionine carboxy lyase 5 deoxy 5 adenosyl3 aminopropylmethylsulfonium forming, EC 4.1.1.50
   S-Adenosyl-L-methionine + H+ -> CO2 + S-Adenosylmethioninamine  (cytosol_0)
   Genes: Pseudomonas_E_iridis_S35_bc30__testmultiplegenomes.RAST.CDS.373

11. S-Adenosylmethioninamine:putrescine 3-aminopropyltransferase, EC 2.5.1.16
   Putrescine + S-Adenosylmethioninamine -> H+ + 5-Methylthioadenosine + Spermidine  (cytosol_0)
   Genes: Pseudomonas_E_iridis_S35_bc30__testmultiplegenomes.RAST.CDS.3751 or Pseudomonas_E_iridis_S35_bc30__testmultiplegenomes.RAST.CDS.1550

12. L-methionine:oxidized-thioredoxin S-oxidoreductase, EC 1.8.4.13, 1.8.4.14
   H2O + L-Methionine + trdox <-> L-Methionine S-oxide + trdrd  (cytosol_0)
   Genes: (Pseudomonas_E_iridis_S35_bc30__testmultiplegenomes.RAST.CDS.5056 or Pseudomonas_E_iridis_S35_bc30__testmultiplegenomes.RAST.CDS.3003) or Pseudomonas_E_iridis_S35_bc30__testmultiplegenomes.RAST.CDS.1563

13. O acetyl L homoserine acetate lyase L homocysteine forming
   H2S2O3 + O-Acetyl-L-homoserine + trdrd -> Acetate + H+ + Sulfite + Homocysteine + trdox  (cytosol_0)
   Genes: Pseudomonas_E_iridis_S35_bc30__testmultiplegenomes.RAST.CDS.3539

14. 5-Methyltetrahydrofolate:L-homocysteine S-methyltransferase, EC 2.1.1.13
   Homocysteine + 5-Methyltetrahydrofolate <-> L-Methionine + Tetrahydrofolate  (cytosol_0)
   Genes: Pseudomonas_E_iridis_S35_bc30__testmultiplegenomes.RAST.CDS.2352

15. 2-keto-4-methylthiobutyrate transamination, EC 2.6.1.5, 2.6.1.57
   L-Glutamate + 4-methylthio 2-oxobutyrate <-> 2-Oxoglutarate + L-Methionine  (cytosol_0)
   Genes: Pseudomonas_E_iridis_S35_bc30__testmultiplegenomes.RAST.CDS.902

16. L-Cysteine:2-oxoglutarate aminotransferase, EC 2.6.1.1, 2.6.1.3
   2-Oxoglutarate + L-Cysteine <-> L-Glutamate + Mercaptopyruvate  (cytosol_0)
   Genes: Pseudomonas_E_iridis_S35_bc30__testmultiplegenomes.RAST.CDS.5645 or Pseudomonas_E_iridis_S35_bc30__testmultiplegenomes.RAST.CDS.2442 or Pseudomonas_E_iridis_S35_bc30__testmultiplegenomes.RAST.CDS.5574 or Pseudomonas_E_iridis_S35_bc30__testmultiplegenomes.RAST.CDS.5575 or Pseudomonas_E_iridis_S35_bc30__testmultiplegenomes.RAST.CDS.2015 or Pseudomonas_E_iridis_S35_bc30__testmultiplegenomes.RAST.CDS.2279 or Pseudomonas_E_iridis_S35_bc30__testmultiplegenomes.RAST.CDS.3693 or Pseudomonas_E_iridis_S35_bc30__testmultiplegenomes.RAST.CDS.4002

17. S-Adenosyl-L-homocysteine hydrolase, EC 3.3.1.1
   H2O + S-Adenosyl-homocysteine <-> Homocysteine + Adenosine  (cytosol_0)
   Genes: Pseudomonas_E_iridis_S35_bc30__testmultiplegenomes.RAST.CDS.195

18. O acetyl L homoserine hydrogen sulfide S 3 amino 3 carboxypropyltransferase, EC 2.5.1.49, 4.2.99.10
   H2S + O-Acetyl-L-homoserine -> Acetate + Homocysteine  (cytosol_0)
   Genes: Pseudomonas_E_iridis_S35_bc30__testmultiplegenomes.RAST.CDS.3539

19. 5-Methylthio-5-deoxy-D-ribose-1-phosphate ketol-isomerase, EC 5.3.1.23
   methylthioribose-1-phosphate <-> methylthioribulose-1-phosphate  (cytosol_0)
   Genes: Pseudomonas_E_iridis_S35_bc30__testmultiplegenomes.RAST.CDS.1468

20. S-Methyl-5-thio-D-ribulose-1-phosphate hydro-lyase, EC 4.2.1.109
   methylthioribulose-1-phosphate -> H2O + 2,3-diketo5-methylthio-1-phosphopentane  (cytosol_0)
   Genes: Pseudomonas_E_iridis_S35_bc30__testmultiplegenomes.RAST.CDS.3760

21. 5 methylthio 2 3 dioxopentyl phosphate phosphohydrolase isomerizing, EC 3.1.3.77
   H2O + 2,3-diketo5-methylthio-1-phosphopentane -> Phosphate + 1,2-dihydroxy-3-keto-5-methylthiopentene  (cytosol_0)
   Genes: Pseudomonas_E_iridis_S35_bc30__testmultiplegenomes.RAST.CDS.3757

22. 1 2 dihydroxy 5 methylthiopent 1 en 3 one oxygen oxidoreductase formate forming, EC 1.13.11.54
   O2 + 1,2-dihydroxy-3-keto-5-methylthiopentene -> Formate + 2 H+ + 4-methylthio 2-oxobutyrate  (cytosol_0)
   Genes: Pseudomonas_E_iridis_S35_bc30__testmultiplegenomes.RAST.CDS.3759 or Pseudomonas_E_iridis_S35_bc30__testmultiplegenomes.RAST.CDS.3758

23. 2 3 diketo 5 methylthiopentyl 1 phosphate keto enol isomerase, EC 3.1.3.77, 5.3.2.5
   2,3-diketo5-methylthio-1-phosphopentane <-> 2-Hydroxy-3-keto-5-methylthiopentenyl-1-phosphate  (cytosol_0)
   Genes: Pseudomonas_E_iridis_S35_bc30__testmultiplegenomes.RAST.CDS.3757

24. 2 hydroxy 5 methylthio 3 oxopent 1 enyl phosphate phosphohydrolase, EC 3.1.3.77, 3.1.3.87
   H2O + 2-Hydroxy-3-keto-5-methylthiopentenyl-1-phosphate -> Phosphate + 1,2-dihydroxy-3-keto-5-methylthiopentene  (cytosol_0)
   Genes: Pseudomonas_E_iridis_S35_bc30__testmultiplegenomes.RAST.CDS.3757

25. Acetyl-CoA:L-homoserine O-acetyltransferase, EC 2.3.1.31
   Acetyl-CoA + L-Homoserine -> CoA + O-Acetyl-L-homoserine  (cytosol_0)
   Genes: Pseudomonas_E_iridis_S35_bc30__testmultiplegenomes.RAST.CDS.153

Genes: Pseudomonas_E_iridis_S35_bc30__testmultiplegenomes.RAST.CDS.883, Pseudomonas_E_iridis_S35_bc30__testmultiplegenomes.RAST.CDS.5290, Pseudomonas_E_iridis_S35_bc30__testmultiplegenomes.RAST.CDS.1314, Pseudomonas_E_iridis_S35_bc30__testmultiplegenomes.RAST.CDS.4094, Pseudomonas_E_iridis_S35_bc30__testmultiplegenomes.RAST.CDS.3760, Pseudomonas_E_iridis_S35_bc30__testmultiplegenomes.RAST.CDS.1468, Pseudomonas_E_iridis_S35_bc30__testmultiplegenomes.RAST.CDS.3539, Pseudomonas_E_iridis_S35_bc30__testmultiplegenomes.RAST.CDS.961, Pseudomonas_E_iridis_S35_bc30__testmultiplegenomes.RAST.CDS.2215, Pseudomonas_E_iridis_S35_bc30__testmultiplegenomes.RAST.CDS.2214, Pseudomonas_E_iridis_S35_bc30__testmultiplegenomes.RAST.CDS.5291, Pseudomonas_E_iridis_S35_bc30__testmultiplegenomes.RAST.CDS.211, Pseudomonas_E_iridis_S35_bc30__testmultiplegenomes.RAST.CDS.5645, Pseudomonas_E_iridis_S35_bc30__testmultiplegenomes.RAST.CDS.2442, Pseudomonas_E_iridis_S35_bc30__testmultiplegenomes.RAST.CDS.5574, Pseudomonas_E_iridis_S35_bc30__testmultiplegenomes.RAST.CDS.5575, Pseudomonas_E_iridis_S35_bc30__testmultiplegenomes.RAST.CDS.2015, Pseudomonas_E_iridis_S35_bc30__testmultiplegenomes.RAST.CDS.2279, Pseudomonas_E_iridis_S35_bc30__testmultiplegenomes.RAST.CDS.3693, Pseudomonas_E_iridis_S35_bc30__testmultiplegenomes.RAST.CDS.4002, Pseudomonas_E_iridis_S35_bc30__testmultiplegenomes.RAST.CDS.5056, Pseudomonas_E_iridis_S35_bc30__testmultiplegenomes.RAST.CDS.3003, Pseudomonas_E_iridis_S35_bc30__testmultiplegenomes.RAST.CDS.1563, Pseudomonas_E_iridis_S35_bc30__testmultiplegenomes.RAST.CDS.153, Pseudomonas_E_iridis_S35_bc30__testmultiplegenomes.RAST.CDS.902, Pseudomonas_E_iridis_S35_bc30__testmultiplegenomes.RAST.CDS.3759, Pseudomonas_E_iridis_S35_bc30__testmultiplegenomes.RAST.CDS.3758, Pseudomonas_E_iridis_S35_bc30__testmultiplegenomes.RAST.CDS.3757, Pseudomonas_E_iridis_S35_bc30__testmultiplegenomes.RAST.CDS.2352, Pseudomonas_E_iridis_S35_bc30__testmultiplegenomes.RAST.CDS.3751, Pseudomonas_E_iridis_S35_bc30__testmultiplegenomes.RAST.CDS.1550, Pseudomonas_E_iridis_S35_bc30__testmultiplegenomes.RAST.CDS.195, Pseudomonas_E_iridis_S35_bc30__testmultiplegenomes.RAST.CDS.373

Subsystem: Cysteine and methionine metabolism